Folate metabolism in Homo sapiens
Subsystem of blankName (saracardoso/Metabolic_Models), a genome-scale metabolic model of Homo sapiens. It holds 62 reactions and 18 genes.

- dihydrobiopterin + H+ + NADH ⇌ NAD+ + tetrahydrobiopterin in the cytosol. MAR03925 (EC 1.5.1.34), encoded by QDPR. PMID 7317032.
- folate + NADH ⇌ dihydrofolate + NAD+ in the cytosol. MAR04654 (EC 1.5.1.3), encoded by DHFR2 or DHFR. PMID 15153070, 1631094, 6882460.
- dihydrofolate + H+ + NADH ⇌ NAD+ + THF in the cytosol. MAR04332 (EC 1.5.1.3), encoded by DHFR2 or DHFR. PMID 15153070, 1631094, 6882460.
- formaldehyde + THF → 5,10-methylene-THF + H2O in the cytosol. MAR03972, no gene assigned. Closed in the default model.
- 5,10-methenyl-THF + NADPH ⇌ 5,10-methylene-THF + NADP+ in the cytosol. MAR04442 (EC 1.5.1.5), encoded by MTHFD1. PMID 12937168, 14597174, 15033905, 16171773, 23838, 3053686, 8218174.
- 5,10-methylene-THF + 2 H+ + NADPH → 5-methyl-THF + NADP+ in the cytosol. MAR04446 (EC 1.5.1.20), encoded by MTHFR. PMID 7920641. Closed in the default model.
- 5,10-methylene-THF + 2 H+ + NADH → 5-methyl-THF + NAD+ in the cytosol. MAR04448 (EC 1.5.1.20), encoded by MTHFR. PMID 1119805, 2383427. Closed in the default model.
- 5,10-methenyl-THF + NADH ⇌ 5,10-methylene-THF + NAD+ in the cytosol. MAR08144 (EC 1.5.1.5), encoded by MTHFD1.
- dihydrofolate + H+ + NADPH ⇌ NADP+ + THF in the cytosol. MAR04333 (EC 1.5.1.3), encoded by DHFR2 or DHFR. PMID 15153070, 16171773, 1631094, 6882460, 962851.
- ATP + formate + THF → 10-formyl-THF + ADP + Pi in the cytosol. MAR04338 (EC 3.5.4.9, 6.3.4.3), encoded by MTHFD1. PMID 12024029, 16171773, 3053686.
- 10-formyl-THF + H2O + NADP+ → CO2 + H+ + NADPH + THF in the cytosol. MAR04336 (EC 1.5.1.6), encoded by ALDH1L2 or ALDH1L1. PMID 10204077, 12065246, 2733692, 3196754. Closed in the default model.
- 4 ATP + 4 glutamate + THF → 4 ADP + 4 H+ + pentaglutamyl-folate(THF) + 4 Pi in the cytosol. MAR08108 (EC 6.3.2.17), encoded by FPGS.
- ATP + glutamate + pentaglutamyl-folate(THF) → ADP + H+ + hexaglutamyl-folate(THF) + Pi in the cytosol. MAR08109 (EC 6.3.2.17), encoded by FPGS.
- ATP + glutamate + hexaglutamyl-folate(THF) → ADP + H+ + heptaglutamyl-folate(THF) + Pi in the cytosol. MAR08110 (EC 6.3.2.17), encoded by FPGS.
- 10-formyl-THF + H+ ⇌ 5,10-methenyl-THF + H2O in the cytosol. MAR04503 (EC 3.5.4.9), encoded by MTHFD1. PMID 12937168, 16171773, 3053686.
- 5,10-methenyl-THF + NH3 → 5-formiminotetrahydrofolate + H+ in the cytosol. MAR03929 (EC 4.3.1.4), encoded by FTCD. PMID 10673422, 10773664, 14697341, 15272307, 7050870. Closed in the default model.
- 10-formyl-THF + 4 ATP + 4 glutamate → 10-formyl-THF-glu(5) + 4 ADP + 4 H+ + 4 Pi in the cytosol. MAR07908 (EC 6.3.2.17), encoded by FPGS.
- 10-formyl-THF-glu(5) + ATP + glutamate → 10-formyl-THF-glu(6) + ADP + H+ + Pi in the cytosol. MAR07910 (EC 6.3.2.17), encoded by FPGS.
- 10-formyl-THF-glu(6) + ATP + glutamate → 10-formyl-THF-glu(7) + ADP + H+ + Pi in the cytosol. MAR07912 (EC 6.3.2.17), encoded by FPGS.
- folate + NADPH ⇌ dihydrofolate + NADP+ in the cytosol. MAR04655 (EC 1.5.1.3), encoded by DHFR2 or DHFR. PMID 15153070, 16171773, 1631094, 4396284, 6882460, 962851.
- 4 ATP + dihydrofolate + 4 glutamate → 4 ADP + 4 H+ + pentaglutamyl-folate(DHF) + 4 Pi in the cytosol. MAR08105 (EC 6.3.2.17), encoded by FPGS.
- ATP + glutamate + pentaglutamyl-folate(DHF) → ADP + H+ + hexaglutamyl-folate(DHF) + Pi in the cytosol. MAR08106 (EC 6.3.2.17), encoded by FPGS.
- ATP + glutamate + hexaglutamyl-folate(DHF) → ADP + H+ + heptaglutamyl-folate(DHF) + Pi in the cytosol. MAR08107 (EC 6.3.2.17), encoded by FPGS.
- folate + NADPH → dihydrofolate + NADP+ in the mitochondria. MAR04656 (EC 1.5.1.3), encoded by DHFR2 or DHFR. PMID 15153070, 16171773, 1631094, 4396284, 6882460, 962851.
- dihydrofolate + H+ + NADPH ⇌ NADP+ + THF in the mitochondria. MAR04335 (EC 1.5.1.3), encoded by DHFR2 or DHFR. PMID 15153070, 16171773, 1631094, 6882460, 962851.
- glycine + NAD+ + THF → 5,10-methylene-THF + CO2 + H+ + NADH + NH3 in the mitochondria. MAR03923 (EC 1.8.1.4, 2.1.2.10), encoded by DLD and GCSH and AMT and GLDC. PMID 7916605.
- 5,10-methenyl-THF + NADH ⇌ 5,10-methylene-THF + NAD+ in the mitochondria. MAR04440 (EC 1.5.1.15), encoded by MTHFD2 or MTHFD2L. PMID 12024029, 1392622, 16171773, 3258307, 8218174.
- ATP + formate + THF → 10-formyl-THF + ADP + Pi in the mitochondria. MAR04340 (EC 3.5.4.9, 6.3.4.3), encoded by MTHFD2 or MTHFD1L or MTHFD2L. PMID 12024029, 16171773, 3053686. Closed in the default model.
- 10-formyl-THF + H+ ⇌ 5,10-methenyl-THF + H2O in the mitochondria. MAR04505 (EC 3.5.4.9), encoded by MTHFD2 or MTHFD1L or MTHFD2L. PMID 12937168, 16171773, 3053686.
- 5,10-methenyl-THF + NADPH → 5,10-methylene-THF + NADP+ in the mitochondria. MAR04444 (EC 1.5.1.5), encoded by MTHFD2 or MTHFD1 or MTHFD1L. PMID 12937168, 14597174, 15033905, 16171773, 23838, 3053686, 8218174. Closed in the default model.
- 5,10-methenyl-THF + H2O → 5-formyl-THF + H+ in the mitochondria. MAR04665 (EC 2.1.2.10), encoded by DLD and GCSH and AMT and GLDC. PMID 7916605.
- 5-formyl-THF + ATP → 5,10-methenyl-THF + ADP + Pi in the mitochondria. MAR04666 (EC 6.3.3.2), encoded by MTHFS. PMID 12207015, 12764149, 8522195.
- 10-formyl-THF + 4 ATP + 4 glutamate → 10-formyl-THF-glu(5) + 4 ADP + 4 H+ + 4 Pi in the mitochondria. MAR07909 (EC 6.3.2.17), encoded by FPGS.
- 10-formyl-THF-glu(5) + ATP + glutamate → 10-formyl-THF-glu(6) + ADP + H+ + Pi in the mitochondria. MAR07911 (EC 6.3.2.17), encoded by FPGS.
- 10-formyl-THF-glu(6) + ATP + glutamate → 10-formyl-THF-glu(7) + ADP + H+ + Pi in the mitochondria. MAR07913 (EC 6.3.2.17), encoded by FPGS.
- 4 ATP + 4 glutamate + THF → 4 ADP + 4 H+ + pentaglutamyl-folate(THF) + 4 Pi in the mitochondria. MAR08115 (EC 6.3.2.17), encoded by FPGS.
- ATP + glutamate + pentaglutamyl-folate(THF) → ADP + H+ + hexaglutamyl-folate(THF) + Pi in the mitochondria. MAR08116 (EC 6.3.2.17), encoded by FPGS.
- ATP + glutamate + hexaglutamyl-folate(THF) → ADP + H+ + heptaglutamyl-folate(THF) + Pi in the mitochondria. MAR08117 (EC 6.3.2.17), encoded by FPGS.
- 4 ATP + dihydrofolate + 4 glutamate → 4 ADP + 4 H+ + pentaglutamyl-folate(DHF) + 4 Pi in the mitochondria. MAR08112 (EC 6.3.2.17), encoded by FPGS.
- ATP + glutamate + pentaglutamyl-folate(DHF) → ADP + H+ + hexaglutamyl-folate(DHF) + Pi in the mitochondria. MAR08113 (EC 6.3.2.17), encoded by FPGS.
- ATP + glutamate + hexaglutamyl-folate(DHF) → ADP + H+ + heptaglutamyl-folate(DHF) + Pi in the mitochondria. MAR08114 (EC 6.3.2.17), encoded by FPGS.
- 5-formyl-THF + glutamate → H+ + THF + N-formyl-L-glutamate in the cytosol. MAR09726 (EC 2.1.2.5), encoded by FTCD. Closed in the default model.
- 10-formyl-THF-glu(7) + H2O → 10-formyl-THF-glu(6) + glutamate in the extracellular. MAR07922 (EC 3.4.19.9), encoded by GGH. Closed in the default model.
- 10-formyl-THF-glu(6) + H2O → 10-formyl-THF-glu(5) + glutamate in the extracellular. MAR07921 (EC 3.4.19.9), encoded by GGH. Closed in the default model.
- 10-formyl-THF-glu(5) + 4 H2O → 10-formyl-THF + 4 glutamate in the extracellular. MAR07920 (EC 3.4.19.9), encoded by GGH. Closed in the default model.
- 10-formyl-THF-glu(7) + H2O → 10-formyl-THF-glu(6) + glutamate in the lysosome. MAR07925 (EC 3.4.19.9), encoded by GGH.
- 10-formyl-THF-glu(6) + H2O → 10-formyl-THF-glu(5) + glutamate in the lysosome. MAR07919 (EC 3.4.19.9), encoded by GGH.
- 10-formyl-THF-glu(5) + 4 H2O → 10-formyl-THF + 4 glutamate in the lysosome. MAR07916 (EC 3.4.19.9), encoded by GGH.
- H2O + heptaglutamyl-folate(DHF) → glutamate + hexaglutamyl-folate(DHF) in the extracellular. MAR08139 (EC 3.4.19.9), encoded by GGH.
- H2O + hexaglutamyl-folate(DHF) → glutamate + pentaglutamyl-folate(DHF) in the extracellular. MAR08135 (EC 3.4.19.9), encoded by GGH. Closed in the default model.
- 4 H2O + pentaglutamyl-folate(DHF) → dihydrofolate + 4 glutamate in the extracellular. MAR08129 (EC 3.4.19.9), encoded by GGH.
- H2O + heptaglutamyl-folate(DHF) → glutamate + hexaglutamyl-folate(DHF) in the lysosome. MAR08140 (EC 3.4.19.9), encoded by GGH.
- H2O + hexaglutamyl-folate(DHF) → glutamate + pentaglutamyl-folate(DHF) in the lysosome. MAR08136 (EC 3.4.19.9), encoded by GGH.
- 4 H2O + pentaglutamyl-folate(DHF) → dihydrofolate + 4 glutamate in the lysosome. MAR08130 (EC 3.4.19.9), encoded by GGH.
- H2O + heptaglutamyl-folate(THF) → glutamate + hexaglutamyl-folate(THF) in the extracellular. MAR08141 (EC 3.4.19.9), encoded by GGH. Closed in the default model.
- H2O + hexaglutamyl-folate(THF) → glutamate + pentaglutamyl-folate(THF) in the extracellular. MAR08137 (EC 3.4.19.9), encoded by GGH. Closed in the default model.
- 4 H2O + pentaglutamyl-folate(THF) → 4 glutamate + THF in the extracellular. MAR08132 (EC 3.4.19.9), encoded by GGH. Closed in the default model.
- H2O + heptaglutamyl-folate(THF) → glutamate + hexaglutamyl-folate(THF) in the lysosome. MAR08142 (EC 3.4.19.9), encoded by GGH.
- H2O + hexaglutamyl-folate(THF) → glutamate + pentaglutamyl-folate(THF) in the lysosome. MAR08138 (EC 3.4.19.9), encoded by GGH.
- 4 H2O + pentaglutamyl-folate(THF) → 4 glutamate + THF in the lysosome. MAR08133 (EC 3.4.19.9), encoded by GGH.
- 5-formyl-THF + ATP → 5,10-methenyl-THF + ADP + Pi in the cytosol. MAR08143 (EC 6.3.3.2), encoded by MTHFS.
- formate + NAD+ → CO2 + NADH in the cytosol. MAR08758 (EC 1.5.1.6), encoded by ALDH1L2 or ALDH1L1. Closed in the default model.